One subsystem of Generic genome-scale metabolic model of Homo sapiens (jyryu3161/troppo), a genome-scale metabolic model of Homo sapiens: 32 reactions and 62 genes.

1. HMR_4097, EC 6.2.1.1
   acetate + ATP + CoA -> acetyl-CoA + AMP + PPi  (cytosol)
   Genes: ACSS2
   Evidence: PMID 10843999, 11150295, 2884217, 4737256, 5995

2. HMR_4133, EC 6.2.1.1
   acetate + ATP + H+ -> acetyl adenylate + PPi  (cytosol)
   Genes: ACSS2
   Evidence: PMID 10843999, 14086739, 238571, 2901103

3. HMR_4108, EC 6.2.1.1
   acetyl adenylate + CoA -> acetyl-CoA + AMP + H+  (cytosol)
   Genes: ACSS2
   Evidence: PMID 10843999, 14086739, 238571, 2901103

4. HMR_4281, EC 1.1.1.27
   H+ + NADH + pyruvate <-> L-lactate + NAD+  (peroxisome)
   Genes: LDHB or LDHA or UEVLD or LDHC or LDHAL6A or LDHAL6B
   Evidence: PMID 12042361, 17045662, 7449128, 9927705

5. HMR_8357, EC 1.2.1.3
   acetaldehyde + H2O + NAD+ -> acetate + 2 H+ + NADH  (mitochondria)
   Genes: ALDH3A2 or ALDH2 or ALDH1B1 or ALDH9A1 or ALDH7A1

6. HMR_4099, EC 6.2.1.1
   acetate + ATP + CoA -> acetyl-CoA + AMP + PPi  (mitochondria)
   Genes: ACSS3 or ACSS1
   Evidence: PMID 10843999, 11150295, 2884217, 4737256, 5995

7. HMR_4363, EC 4.2.1.11
   2-phospho-D-glycerate <-> H2O + PEP  (cytosol)
   Genes: ENO1 or ENO3 or ENO2
   Evidence: PMID 3536714, 7357031

8. HMR_4358, EC 2.7.1.40
   ADP + H+ + PEP -> ATP + pyruvate  (cytosol)
   Genes: PKM or TMEM54 or PKLR or HCN3
   Evidence: PMID 1009117, 7154942

9. HMR_4388, EC 1.1.1.27
   H+ + NADH + pyruvate <-> L-lactate + NAD+  (cytosol)
   Genes: LDHB or LDHA or UEVLD or LDHC or LDHAL6A or LDHAL6B
   Evidence: PMID 12042361, 17045662, 7449128, 9927705

10. HMR_4365, EC 5.4.2.11
   2-phospho-D-glycerate <-> 3-phospho-D-glycerate  (cytosol)
   Genes: PGAM2 or PGAM1 or BPGM or PGAM4
   Evidence: PMID 2840859, 6322090, 9688259

11. HMR_4368, EC 2.7.2.3
   1,3-bisphospho-D-glycerate + ADP <-> 3-phospho-D-glycerate + ATP  (cytosol)
   Genes: CRISP3 or PGK1 or MIA3 or PGK2
   Evidence: PMID 367367, 4203909

12. HMR_4370, EC 3.6.1.7
   1,3-bisphospho-D-glycerate + H2O -> 3-phospho-D-glycerate + H+ + Pi  (cytosol)
   Genes: ACYP1 or ACYP2

13. HMR_4371, EC 5.4.2.1, 5.4.2.4
   1,3-bisphospho-D-glycerate -> 2,3-bisphospho-D-glycerate + H+  (cytosol)
   Genes: PGAM2 or PGAM1 or BPGM or PGAM4

14. HMR_4372, EC 3.1.3.13
   2,3-bisphospho-D-glycerate + H2O -> 3-phospho-D-glycerate + Pi  (cytosol)
   Genes: BPGM

15. HMR_4373, EC 1.2.1.12
   1,3-bisphospho-D-glycerate + H+ + NADH <-> GAP + NAD+ + Pi  (cytosol)
   Genes: GAPDHS or GAPDH
   Evidence: PMID 12027953, 14993695, 3370218, 7144574

16. HMR_4375, EC 4.1.2.13
   DHAP + GAP <-> fructose-1,6-bisphosphate  (cytosol)
   Genes: ALDOC or ALDOB or ALDOA or LOC112694756
   Evidence: PMID 10641038, 10797566, 12417303, 12676688, 1392515, 2752067

17. HMR_4391, EC 5.3.1.1
   DHAP <-> GAP  (cytosol)
   Genes: TPI1
   Evidence: PMID 1168838, 15262334, 15522269, 1959537, 2339591

18. HMR_4396, EC 5.4.2.2, 5.4.2.5, 5.4.2.6, 5.2.2.2
   glucose-1-phosphate <-> glucose-6-phosphate  (cytosol)
   Genes: PGM1 or PGM5 or PGM2
   Evidence: PMID 600270

19. HMR_4381, EC 5.3.1.9
   fructose-6-phosphate <-> glucose-6-phosphate  (cytosol)
   Genes: GPI
   Evidence: PMID 2272676, 2843500

20. Alpha-D-Glucose 6-Phosphate Ketol-Isomerase, EC 5.3.1.9
   beta-D-glucose-6-phosphate <-> glucose-6-phosphate  (cytosol)
   Genes: GPI

21. HMR_4521, EC 3.1.3.9
   glucose-6-phosphate + H2O -> glucose + Pi  (endoplasmic reticulum)
   Genes: G6PC1 or G6PC3 or G6PC2
   Evidence: PMID 12101013, 12485600, 1662952, 6291517, 6321405, 6935637

22. HMR_6410, EC 1.2.4.1
   H+ + lipoamide + pyruvate -> CO2 + S-acetyldihydrolipoamide  (mitochondria)
   Genes: (PDHA1 and PDHB) or (PDHA2 and PDHB)
   Evidence: PMID 18032470, 2323578, 2748588

23. HMR_6412, EC 2.3.1.12
   CoA + S-acetyldihydrolipoamide -> acetyl-CoA + dihydrolipoamide  (mitochondria)
   Genes: (DLD and PDHA1 and DLAT and PDHB) or (DLD and DLAT and PDHA2 and PDHB)
   Evidence: PMID 12108679, 14741190

24. HMR_7745, EC 5.1.3.3
   beta-D-glucose <-> glucose  (cytosol)
   Genes: GALM

25. HMR_4394, EC 2.7.1.1, 2.7.1.2, 2.7.1.147
   ATP + glucose -> ADP + glucose-6-phosphate + H+  (cytosol)
   Genes: GCK or HKDC1 or HK1 or ADPGK or HK2 or HK3
   Evidence: PMID 16906315, 7061426, 7150652, 8717435

26. HMR_7746, EC 2.7.1.1, 2.7.1.2
   ATP + beta-D-glucose -> ADP + beta-D-glucose-6-phosphate + H+  (cytosol)
   Genes: GCK or HKDC1 or HK1 or HK2 or HK3

27. Beta-D-Glucose 6-Phosphate Ketol-Isomerase, EC 5.3.1.9
   beta-D-glucose-6-phosphate <-> fructose-6-phosphate  (cytosol)
   Genes: GPI

28. HMR_4379, EC 2.7.1.11
   ATP + fructose-6-phosphate -> ADP + fructose-1,6-bisphosphate + H+  (cytosol)
   Genes: PFKP or PFKL or PFKM
   Evidence: PMID 12049998, 5667967

29. HMR_4301, EC 2.7.1.11
   fructose-6-phosphate + UTP -> fructose-1,6-bisphosphate + H+ + UDP  (cytosol)
   Genes: PFKP or PFKL or PFKM or CFAP410
   Evidence: PMID 11945275, 4276999

30. HMR_7747, EC 2.7.1.147
   ADP + beta-D-glucose -> AMP + beta-D-glucose-6-phosphate + H+  (cytosol)
   Genes: ADPGK

31. Glycerol-3-Phosphate Dehydrogenase (FAD), Mitochondrial, EC 1.1.99.5
   FAD [mitochondria] + sn-glycerol-3-phosphate [cytosol] -> DHAP [cytosol] + FADH2 [mitochondria]
   Genes: GPD2
   Evidence: PMID 11385633, 8549872

32. HMR_4355, EC 4.1.2.13
   DHAP + erythrose-4-phosphate -> sedoheptulose-1,7-bisphosphate  (cytosol)
   Genes: ALDOC or ALDOB or ALDOA or LOC112694756
   Evidence: PMID 10214945, 2198022, 4052378, 4084320, 6952783

Genes: ACSS2, ACSS3, ACSS1, LDHB, LDHA, UEVLD, LDHC, LDHAL6A, LDHAL6B, ALDH3A2, ALDH2, ALDH1B1, ALDH9A1, ALDH7A1, PFKP, PFKL, PFKM, CFAP410, ALDOC, ALDOB, ALDOA, LOC112694756, PKM, TMEM54, PKLR, HCN3, ENO1, ENO3, ENO2, PGAM2, PGAM1, BPGM, PGAM4, CRISP3, PGK1, MIA3, PGK2, ACYP1, ACYP2, GAPDHS, GAPDH, GPI, TPI1, GCK, HKDC1, HK1, ADPGK, HK2, HK3, PGM1, PGM5, PGM2, G6PC1, G6PC3, G6PC2, PDHA1, PDHB, PDHA2, DLD, DLAT, GALM, GPD2

Subsystem: Glycolysis / Gluconeogenesis